Respiration in Providencia alcalifaciens RIMD 1656011
Subsystem of AGORA2 Providencia alcalifaciens RIMD 1656011, a genome-scale metabolic model of Providencia alcalifaciens RIMD 1656011, version 2.01. It holds 18 reactions and 15 genes.
Reactions are grouped by the subsystem they have in other AGORA2 strains.

- arsenate + 2 Reduced glutathione → arsenite + Oxidized glutathione + H2O in the cytoplasm. arsenate reductase (EC 1.20.4.1), encoded by HMPREF1565_RS14890.
- ADP [cytoplasm] + 4 H+ [periplasm] + phosphate [cytoplasm] ⇌ ATP [cytoplasm] + H2O [cytoplasm] + 3 H+ [cytoplasm]. ATP synthase (four protons for one ATP), periplasmatic (EC 3.6.3.14), no gene assigned.
- Formate [cytoplasm] + 3 H+ [cytoplasm] + Ubiquinone-8 [cytoplasm] → CO2 [cytoplasm] + 2 H+ [periplasm] + Ubiquinol-8 [cytoplasm]. formate dehydrogenase (quinone-8: 2 protons), periplasmatic, no gene assigned.
- H+ + NADPH + Riboflavin → NADP+ + Reduced riboflavin in the cytoplasm. flavin reductase (EC 1.5.1.30, 1.5.1.41), encoded by HMPREF1565_RS00040.
- H+ + NADH + Riboflavin → NAD+ + Reduced riboflavin in the cytoplasm. flavin reductase (NAD) (EC 1.5.1.36, 1.5.1.41), encoded by HMPREF1565_RS00040.
- Reduced ferredoxin + NADP+ ⇌ Oxidized ferredoxin + H+ + NADPH in the cytoplasm. ferredoxin oxidoreductase (EC 1.18.1.2), encoded by HMPREF1565_RS02290.
- Hydrogen [cytoplasm] + 2 H+ [cytoplasm] + Ubiquinone-8 [cytoplasm] → 2 H+ [periplasm] + Ubiquinol-8 [cytoplasm]. hydrogenase (ubiquinone-8: 2 protons), periplasmatic, no gene assigned.
- H+ + NADH + Ubiquinone-8 → NAD+ + Ubiquinol-8 in the cytoplasm. NADH dehydrogenase (ubiquinone-8 ) (EC 1.6.5.3), encoded by HMPREF1565_RS12975 or HMPREF1565_RS07530 or HMPREF1565_RS14810 or HMPREF1565_RS00220.
- 4.5 H+ [cytoplasm] + NADH [cytoplasm] + Ubiquinone-8 [cytoplasm] → 3.5 H+ [periplasm] + NAD+ [cytoplasm] + Ubiquinol-8 [cytoplasm]. NADH dehydrogenase (ubiquinone-8 & 3.5 protons), periplasmatic, no gene assigned.
- 2 H+ [cytoplasm] + Nitrate [cytoplasm] + Ubiquinol-8 [cytoplasm] → H2O [cytoplasm] + 2 H+ [periplasm] + Nitrite [cytoplasm] + Ubiquinone-8 [cytoplasm]. Nitrate reductase (Ubiquinol-8), periplasmatic, no gene assigned.
- 6 Ferricytochrome c + 2 H2O + Ammonium ⇌ 6 Ferrocytochrome C + 8 H+ + Nitrite in the cytoplasm. Cytochrome c nitrite reductase (EC 1.7.2.2), encoded by HMPREF1565_RS11065.
- ATP + Diphosphate → ADP + triphosphate(5-) in the cytoplasm. polyphosphate kinase, encoded by HMPREF1565_RS13540.
- ATP + phosphate ⇌ ADP + Diphosphate in the cytoplasm. polyphosphate kinase, encoded by HMPREF1565_RS13540.
- Dimethyl sulfoxide + Menaquinol 8 → Dimethyl sulfide + H2O + Menaquinone 8 in the cytoplasm. Dimethyl sulfoxide reductase (Menaquinol 8) (EC 1.8.5.3), encoded by HMPREF1565_RS12570 or HMPREF1565_RS01690 or HMPREF1565_RS01695 or HMPREF1565_RS12575 or HMPREF1565_RS01700 or HMPREF1565_RS12580.
- H+ + Menaquinone 8 + NADH → Menaquinol 8 + NAD+ in the cytoplasm. NADH dehydrogenase (menaquinone-8 & 0 protons) (EC 1.6.5.3), encoded by HMPREF1565_RS12975.
- 2-Demethylmenaquinol 8 + Dimethyl sulfoxide → 2-Demethylmenaquinone 8 + Dimethyl sulfide + H2O in the cytoplasm. Dimethyl sulfoxide reductase (Demethylmenaquinol 8) (EC 1.8.5.3), encoded by HMPREF1565_RS01690 or HMPREF1565_RS12570 or HMPREF1565_RS12575 or HMPREF1565_RS01695 or HMPREF1565_RS01700 or HMPREF1565_RS12580.
- 2-Demethylmenaquinone 8 + H+ + NADH → 2-Demethylmenaquinol 8 + NAD+ in the cytoplasm. NADH dehydrogenase (demethylmenaquinone-8 & 0 protons) (EC 1.6.5.3), encoded by HMPREF1565_RS12975.
- 2-Demethylmenaquinol 8 + H+ + Trimethylamine N-oxide → 2-Demethylmenaquinone 8 + H2O + trimethylamine in the cytoplasm. Trimethylamine N-oxide reductase (demethylmenaquinol 8) (EC 1.6.6.9), encoded by HMPREF1565_RS01690 or HMPREF1565_RS12570 or HMPREF1565_RS01695 or HMPREF1565_RS12575 or HMPREF1565_RS01700 or HMPREF1565_RS12580.

Genes: HMPREF1565_RS14890, HMPREF1565_RS12570, HMPREF1565_RS01690, HMPREF1565_RS01695, HMPREF1565_RS12575, HMPREF1565_RS01700, HMPREF1565_RS12580, HMPREF1565_RS00040, HMPREF1565_RS02290, HMPREF1565_RS12975, HMPREF1565_RS07530, HMPREF1565_RS14810, HMPREF1565_RS00220, HMPREF1565_RS11065, HMPREF1565_RS13540